Dummy subsystem in an organism or community that the file does not name
Subsystem of bin.2 (chinnyy/Gapseq_sponge_MAGs), a genome-scale metabolic model of an organism or community that the file does not name. It holds 6 reactions and 1 gene.
The model file names no subsystems; reactions are grouped by the subsystem or pathway that their identifiers have in BiGG, VMH, KEGG or MetaCyc, so a group may be only a fragment of its pathway.

1. D-glucose aldose-ketose-isomerase (rxn00223_c0), EC 5.3.1.5
   D-Glucose ⇌ D-Fructose  (cytosol)
   Genes: contig_16_1389153_1390397

2. D-glucose aldose-ketose-isomerase (rxn15035_c0), EC 5.3.1.5
   beta-D-Glucose ⇌ D-Fructose  (cytosol)
   Genes: contig_16_1389153_1390397

3. alpha-D-Glucose aldose-ketose-isomerase (rxn15087_c0), EC 5.3.1.5
   ALPHA-D-GLUCOSE ⇌ D-Fructose  (cytosol)
   Genes: contig_16_1389153_1390397

4. D-xylose aldose-ketose-isomerase (rxn01044_c0), EC 5.3.1.5
   Xylose ⇌ D-Lyxulose  (cytosol)
   Genes: contig_16_1389153_1390397

5. D-xylose aldose-ketose-isomerase (rxn15191_c0), EC 5.3.1.5
   alpha-D-Xylose ⇌ D-Lyxulose  (cytosol)
   Genes: contig_16_1389153_1390397

6. D-xylose aldose-ketose-isomerase (rxn15192_c0), EC 5.3.1.5
   beta-D-Xylose ⇌ D-Lyxulose  (cytosol)
   Genes: contig_16_1389153_1390397